Purine metabolism - Ochrobactrum sp. BTU1
KEGG pathway occ00230
Organism: Ochrobactrum sp. BTU1 (Prokaryotes > Bacteria > Alphaproteobacteria > Ochrobactrum)
Projected from a reference pathway through KEGG orthologs, so not all of it need apply to this organism.
Only part of this genome's gene assignments is listed here.
Class: Metabolism > Nucleotide metabolism

## De novo purine biosynthesis, PRPP + glutamine => IMP (module M00048, complete in this genome)
(1) 5-Phospho-alpha-D-ribose 1-diphosphate + L-Glutamine => 5-Phosphoribosylamine. Reaction R01072.
(2) 5-Phosphoribosylamine => 5'-Phosphoribosylglycinamide. ATP + 5-Phosphoribosylamine + Glycine <=> ADP + Orthophosphate + 5'-Phosphoribosylglycinamide (R04144, EC 6.3.4.13). Catalysed by phosphoribosylamine---glycine ligase: purD (KMS41_02105).
(3) 5'-Phosphoribosylglycinamide => 5'-Phosphoribosyl-N-formylglycinamide. Reaction R04325 or R06974.
(4) 5'-Phosphoribosyl-N-formylglycinamide => 2-(Formamido)-N1-(5'-phosphoribosyl)acetamidine. ATP + 5'-Phosphoribosyl-N-formylglycinamide + L-Glutamine + H2O <=> ADP + Orthophosphate + 2-(Formamido)-N1-(5'-phosphoribosyl)acetamidine + L-Glutamate (R04463, EC 6.3.5.3). Catalysed by phosphoribosylformylglycinamidine synthase subunit PurS: purS (KMS41_04055); phosphoribosylformylglycinamidine synthase subunit PurQ / glutaminase: purQ (KMS41_04050); phosphoribosylformylglycinamidine synthase subunit PurL: purL (KMS41_04025).
(5) 2-(Formamido)-N1-(5'-phosphoribosyl)acetamidine => Aminoimidazole ribotide. ATP + 2-(Formamido)-N1-(5'-phosphoribosyl)acetamidine <=> ADP + Orthophosphate + Aminoimidazole ribotide (R04208, EC 6.3.3.1). Catalysed by phosphoribosylformylglycinamidine cyclo-ligase: purM (KMS41_03385).
(6) Aminoimidazole ribotide => 5-Carboxyamino-1-(5-phospho-D-ribosyl)imidazole. Reaction R07404.
(7) 5-Carboxyamino-1-(5-phospho-D-ribosyl)imidazole <=> 1-(5-Phospho-D-ribosyl)-5-amino-4-imidazolecarboxylate (R07405, EC 5.4.99.18). Catalysed by 5-(carboxyamino)imidazole ribonucleotide mutase: purE (KMS41_09290).
(8) 1-(5-Phospho-D-ribosyl)-5-amino-4-imidazolecarboxylate <=> 1-(5'-Phosphoribosyl)-5-amino-4-(N-succinocarboxamide)-imidazole. Reaction R04591.
(9) 1-(5'-Phosphoribosyl)-5-amino-4-(N-succinocarboxamide)-imidazole <=> 1-(5'-Phosphoribosyl)-5-amino-4-imidazolecarboxamide. Reaction R04559.
(10) 1-(5'-Phosphoribosyl)-5-amino-4-imidazolecarboxamide => 1-(5'-Phosphoribosyl)-5-formamido-4-imidazolecarboxamide. 10-Formyltetrahydrofolate + 1-(5'-Phosphoribosyl)-5-amino-4-imidazolecarboxamide <=> Tetrahydrofolate + 1-(5'-Phosphoribosyl)-5-formamido-4-imidazolecarboxamide (R04560, EC 2.1.2.3). Catalysed by phosphoribosylaminoimidazolecarboxamide formyltransferase / IMP cyclohydrolase: purH (KMS41_09620).
(11) 1-(5'-Phosphoribosyl)-5-formamido-4-imidazolecarboxamide <=> IMP. IMP + H2O <=> 1-(5'-Phosphoribosyl)-5-formamido-4-imidazolecarboxamide (R01127, EC 3.5.4.10). Catalysed by phosphoribosylaminoimidazolecarboxamide formyltransferase / IMP cyclohydrolase: purH.

## Guanine ribonucleotide biosynthesis, IMP => GDP,GTP (module M00050, complete in this genome)
(1) IMP => Xanthosine 5'-phosphate. IMP + NAD+ + H2O <=> Xanthosine 5'-phosphate + NADH + H+ (R01130, EC 1.1.1.205). Catalysed by IMP dehydrogenase: guaB (KMS41_17595).
(2) Xanthosine 5'-phosphate => GMP. ATP + Xanthosine 5'-phosphate + Ammonia <=> AMP + Diphosphate + GMP (R01230, EC 6.3.5.2). Catalysed by GMP synthase (glutamine-hydrolysing): guaA (KMS41_17565). Alternatively: ATP + Xanthosine 5'-phosphate + L-Glutamine + H2O <=> AMP + Diphosphate + GMP + L-Glutamate (R01231, EC 6.3.5.2). Catalysed by GMP synthase (glutamine-hydrolysing): guaA.
(3) GMP <=> GDP. ATP + GMP <=> ADP + GDP (R00332, EC 2.7.4.8). Catalysed by guanylate kinase: gmk (KMS41_02355).
(4) GDP <=> GTP. ATP + GDP <=> ADP + GTP (R00330, EC 2.7.4.6). Catalysed by nucleoside-diphosphate kinase: ndk (KMS41_03305).

## Deoxyribonucleotide biosynthesis, ADP/GDP/CDP/UDP => dATP/dGTP/dCTP/dUTP (module M00053, partly present)
(1) ADP => dADP. dADP + Thioredoxin disulfide + H2O <=> Thioredoxin + ADP (R02017, EC 1.17.4.1). Catalysed by ribonucleoside-diphosphate reductase beta chain: nrdF (KMS41_18455).
(2) dADP <=> dATP. ATP + dADP <=> ADP + dATP (R01137, EC 2.7.4.6). Catalysed by nucleoside-diphosphate kinase: ndk.
(3) New starting compound: GDP => dGDP. dGDP + Thioredoxin disulfide + H2O <=> GDP + Thioredoxin (R02019, EC 1.17.4.1). Catalysed by ribonucleoside-diphosphate reductase beta chain: nrdF.
(4) dGDP <=> dGTP. ATP + dGDP <=> ADP + dGTP (R01857, EC 2.7.4.6). Catalysed by nucleoside-diphosphate kinase: ndk.
(5) New starting compound: CDP => dCDP. dCDP + Thioredoxin disulfide + H2O <=> Thioredoxin + CDP (R02024, EC 1.17.4.1). Catalysed by ribonucleoside-diphosphate reductase beta chain: nrdF.
(6) dCDP => dCTP. ATP + dCDP <=> ADP + dCTP (R02326, EC 2.7.4.6). Catalysed by nucleoside-diphosphate kinase: ndk.
(7) New starting compound: UDP => dUDP. dUDP + Thioredoxin disulfide + H2O <=> Thioredoxin + UDP (R02018, EC 1.17.4.1). Catalysed by ribonucleoside-diphosphate reductase beta chain: nrdF.
(8) dUDP => dUTP. ATP + dUDP <=> ADP + dUTP (R02331, EC 2.7.4.6). Catalysed by nucleoside-diphosphate kinase: ndk.

## Further reactions
* Adenosine => Inosine. Adenosine + H2O <=> Inosine + Ammonia (R01560, EC 3.5.4.4). Catalysed by purine-nucleoside/S-methyl-5'-thioadenosine phosphorylase / adenosine deaminase: pgeF (KMS41_07600).
* Inosine <=> Hypoxanthine. Inosine + Orthophosphate <=> Hypoxanthine + alpha-D-Ribose 1-phosphate (R01863, EC 2.4.2.1). Catalysed by purine-nucleoside/S-methyl-5'-thioadenosine phosphorylase / adenosine deaminase: pgeF.
* 5-Hydroxyisourate => 5-Hydroxy-2-oxo-4-ureido-2,5-dihydro-1H-imidazole-5-carboxylate. 5-Hydroxyisourate + H2O <=> 5-Hydroxy-2-oxo-4-ureido-2,5-dihydro-1H-imidazole-5-carboxylate (R06601, EC 3.5.2.17). Catalysed by 5-hydroxyisourate hydrolase: uraH (KMS41_01705), uraH (KMS41_02630).
* (S)-Allantoin <=> Allantoate. (S)-Allantoin + H2O <=> Allantoate (R02425, EC 3.5.2.5). Catalysed by allantoinase: puuE (KMS41_01700).
* ADP <=> ATP. ATP + NDP <=> ADP + Nucleoside triphosphate (R00331, EC 2.7.4.6). Catalysed by nucleoside-diphosphate kinase: ndk.
* Guanosine <=> Guanine. Guanosine + Orthophosphate <=> Guanine + alpha-D-Ribose 1-phosphate (R02147, EC 2.4.2.1). Catalysed by purine-nucleoside/S-methyl-5'-thioadenosine phosphorylase / adenosine deaminase: pgeF.
* Adenine => Hypoxanthine. Adenine + H2O <=> Hypoxanthine + Ammonia (R01244, EC 3.5.4.2). Catalysed by adenine deaminase: ade (KMS41_15255).
* Hypoxanthine => IMP. IMP + Diphosphate <=> Hypoxanthine + 5-Phospho-alpha-D-ribose 1-diphosphate (R01132, EC 2.4.2.8). Catalysed by hypoxanthine phosphoribosyltransferase: hpt (KMS41_10095).
* dAMP <=> Deoxyadenosine. dAMP + H2O <=> Deoxyadenosine + Orthophosphate (R02088, EC 3.1.3.89). Catalysed by 5'-nucleotidase: KMS41_03170.
* Adenosine <=> Adenine. Adenosine + Orthophosphate <=> Adenine + alpha-D-Ribose 1-phosphate (R01561, EC 2.4.2.1). Catalysed by purine-nucleoside/S-methyl-5'-thioadenosine phosphorylase / adenosine deaminase: pgeF.
* Xanthine => Xanthosine 5'-phosphate. Xanthosine 5'-phosphate + Diphosphate <=> Xanthine + 5-Phospho-alpha-D-ribose 1-diphosphate (R02142, EC 2.4.2.22, 2.4.2.8). Catalysed by hypoxanthine phosphoribosyltransferase: hpt; xanthine phosphoribosyltransferase: gpt (KMS41_04945).
* (S)-Allantoin <=> (R)(-)-Allantoin (R03925, EC 5.1.99.3). Catalysed by allantoin racemase: KMS41_26990.
* Urea => HCO3- + Ammonia. Urea + 2 H2O <=> HCO3- + 2 Ammonia (R13420, EC 3.5.1.5). Catalysed by urease subunit beta: KMS41_12345; urease subunit gamma: KMS41_12335, KMS41_21150.
* ATP => AMP. ATP + H2O <=> AMP + Diphosphate (R00087, EC 3.6.1.9). Catalysed by nucleoside triphosphate diphosphatase: mazG (KMS41_05300).
* Guanine => GMP. GMP + Diphosphate <=> Guanine + 5-Phospho-alpha-D-ribose 1-diphosphate (R01229, EC 2.4.2.22, 2.4.2.8). Catalysed by hypoxanthine phosphoribosyltransferase: hpt; xanthine phosphoribosyltransferase: gpt.
* dGTP => dGMP. dGTP + H2O <=> dGMP + Diphosphate (R01855, EC 3.6.1.-). Catalysed by XTP/dITP diphosphohydrolase: rdgB (KMS41_00860).
* dGMP <=> Deoxyguanosine. dGMP + H2O <=> Deoxyguanosine + Orthophosphate (R01968, EC 3.1.3.89). Catalysed by 5'-nucleotidase: KMS41_03170.
* dGMP <=> dGDP. ATP + dGMP <=> ADP + dGDP (R02090, EC 2.7.4.8). Catalysed by guanylate kinase: gmk.
* dZMP => dZDP. dZMP + ATP <=> dZDP + ADP (R12852, EC 2.7.4.8). Catalysed by guanylate kinase: gmk.
* dZDP => dZTP. dZDP + ATP <=> dZTP + ADP (R12853, EC 2.7.4.6). Catalysed by nucleoside-diphosphate kinase: ndk.
* GTP => GMP. GTP + H2O <=> GMP + Diphosphate (R00426, EC 3.6.1.9). Catalysed by nucleoside triphosphate diphosphatase: mazG.
* GTP => Guanosine 3'-diphosphate 5'-triphosphate. ATP + GTP <=> AMP + Guanosine 3'-diphosphate 5'-triphosphate (R00429, EC 2.7.6.5). Catalysed by GTP diphosphokinase / guanosine-3',5'-bis(diphosphate) 3'-diphosphatase: KMS41_03105.
* Guanosine 3',5'-bis(diphosphate) <=> GDP. Guanosine 3',5'-bis(diphosphate) + H2O <=> GDP + Diphosphate (R00336, EC 3.1.7.2). Catalysed by GTP diphosphokinase / guanosine-3',5'-bis(diphosphate) 3'-diphosphatase: KMS41_03105.
* IDP <=> ITP. ATP + IDP <=> ADP + ITP (R00722, EC 2.7.4.6). Catalysed by nucleoside-diphosphate kinase: ndk.
* ITP => IMP. ITP + H2O <=> IMP + Diphosphate (R00720, EC 3.6.1.66). Catalysed by XTP/dITP diphosphohydrolase: rdgB; nucleoside triphosphate diphosphatase: mazG.
* XTP => Xanthosine 5'-phosphate. XTP + H2O <=> Xanthosine 5'-phosphate + Diphosphate (R02720, EC 3.6.1.66). Catalysed by XTP/dITP diphosphohydrolase: rdgB.
* dIDP <=> dITP. ATP + dIDP <=> ADP + dITP (R03530, EC 2.7.4.6). Catalysed by nucleoside-diphosphate kinase: ndk.
* dITP => 2'-Deoxyinosine 5'-phosphate. dITP + H2O <=> 2'-Deoxyinosine 5'-phosphate + Diphosphate (R03531, EC 3.6.1.66). Catalysed by XTP/dITP diphosphohydrolase: rdgB.
* 2',3'-Cyclic AMP => 3'-AMP. 2',3'-Cyclic AMP + H2O <=> 3'-AMP (R03537, EC 3.1.4.16). Catalysed by 2',3'-cyclic-nucleotide 2'-phosphodiesterase: KMS41_09170.
* 2',3'-Cyclic GMP => Guanosine 3'-phosphate. 2',3'-Cyclic GMP + H2O <=> Guanosine 3'-phosphate (R05135, EC 3.1.4.16). Catalysed by 2',3'-cyclic-nucleotide 2'-phosphodiesterase: KMS41_09170.
* Sulfate => Adenylyl sulfate. ATP + Sulfate <=> Diphosphate + Adenylyl sulfate (R00529, EC 2.7.7.4). Catalysed by bifunctional enzyme CysN/CysC: cysN (KMS41_00940); sulfate adenylyltransferase subunit 2: cysD (KMS41_00935).
* Adenylyl sulfate => 3'-Phosphoadenylyl sulfate. ATP + Adenylyl sulfate <=> ADP + 3'-Phosphoadenylyl sulfate (R00509, EC 2.7.1.25). Catalysed by bifunctional enzyme CysN/CysC: cysN.

## Modules complete in this genome
* De novo purine biosynthesis, PRPP + glutamine => IMP (M00048)
* Adenine ribonucleotide biosynthesis, IMP => ADP,ATP (M00049)
* Guanine ribonucleotide biosynthesis, IMP => GDP,GTP (M00050)
